# Cardiolipin Biosynthesis CL(i-13:0/i-19:0/i-18:0/i-19:0) (SMP0059408, PW060347)

Organism: Homo sapiens
Category: Disease

## Summary
Cardiolipin (CL) is an important component of the inner mitochondrial membrane where it constitutes about 20% of the total lipid composition. It is essential for the optimal function of numerous enzymes that are involved in mitochondrial energy metabolism. (Wikipedia) Cardiolipin biosynthesis occurs mainly in the mitochondria, but there also exists an alternative synthesis route for CDP-diacylglycerol that takes place in the endoplasmic reticulum. This second route may supplement this pathway. All membrane-localized enzymes are coloured dark green in the image. First, dihydroxyacetone phosphate (or glycerone phosphate) from glycolysis is used by the cytosolic enzyme glycerol-3-phosphate dehydrogenase [NAD(+)] to synthesize sn-glycerol 3-phosphate. Second, the mitochondrial outer membrane enzyme glycerol-3-phosphate acyltransferase esterifies an acyl-group to the sn-1 position of sn-glycerol 3-phosphate to form 1-acyl-sn-glycerol 3-phosphate (lysophosphatidic acid or LPA). Third, the enzyme 1-acyl-sn-glycerol-3-phosphate acyltransferase converts LPA into phosphatidic acid (PA or 1,2-diacyl-sn-glycerol 3-phosphate) by esterifying an acyl-group to the sn-2 position of the glycerol backbone. PA is then transferred to the inner mitochondrial membrane to continue cardiolipin synthesis. Fourth, magnesium-dependent phosphatidate cytidylyltransferase catalyzes the conversion of PA into CDP-diacylglycerol. Fifth, CDP-diacylglycerol--glycerol-3-phosphate 3-phosphatidyltransferase synthesizes phosphatidylglycerophosphate (PGP). Sixth, phosphatidylglycerophosphatase and protein-tyrosine phosphatase dephosphorylates PGP to form phosphatidylglycerol (PG). Last, cardiolipin synthase catalyzes the synthesis of cardiolipin by transferring a phosphatidyl group from a second CDP-diacylglycerol to PG. It requires a divalent metal cation cofactor. Newly synthesized cardiolipins undergo remodeling, a process carried out by the enzyme tafazzin. A mutated tafazzin gene disrupts this post-synthetic remodeling and causes Barth syndrome (BTHS), an X-linked human disease (PMID: 16973164). BTHS patients seem to lack acyl specificity and consequently, many potential cardiolipin species can exist (PMID: 16226238).

## Reactions and transport
1. NADH + Dihydroxyacetone phosphate + Hydrogen Ion => NAD + Glycerol 3-phosphate; enzyme: Glycerol-3-phosphate dehydrogenase [NAD(+)], cytoplasmic (GPD1)
2. Isotridecanoyl-CoA + Glycerol 3-phosphate => Coenzyme A + LPA(i-13:0/0:0); enzyme: Glycerol-3-phosphate acyltransferase 1, mitochondrial (GPAM)
3. LPA(i-13:0/0:0) + Isononadecanoyl-CoA => Coenzyme A + PA(i-13:0/i-19:0); enzyme: 1-acyl-sn-glycerol-3-phosphate acyltransferase epsilon (AGPAT5)
4. Cytidine triphosphate + PA(i-13:0/i-19:0) => CDP-DG(i-13:0/i-19:0) + Pyrophosphate; enzyme: Phosphatidate cytidylyltransferase 2 (CDS2); EC 2.7.7.41
5. CDP-DG(i-13:0/i-19:0) + Glycerol 3-phosphate => PGP(i-13:0/i-19:0) + Cytidine monophosphate; enzyme: CDP-diacylglycerol--glycerol-3-phosphate 3-phosphatidyltransferase, mitochondrial (PGS1); EC 2.7.8.5
6. PGP(i-13:0/i-19:0) + Water => PG(i-13:0/i-19:0) + Phosphate; enzyme: Phosphatidylglycerophosphatase and protein-tyrosine phosphatase 1 (PTPMT1)
7. PG(i-13:0/i-19:0) + CDP-DG(i-18:0/i-19:0) => CL(i-13:0/i-19:0/i-18:0/i-19:0) + Cytidine monophosphate; enzyme: Cardiolipin synthase (CRLS1)

## Linked pathways
Glycolysis via Dihydroxyacetone phosphate

## Proteins
Phosphatidate cytidylyltransferase 2 (CDS2, O95674); Cardiolipin synthase (CRLS1, Q9UJA2); CDP-diacylglycerol--glycerol-3-phosphate 3-phosphatidyltransferase, mitochondrial (PGS1, Q32NB8); Glycerol-3-phosphate acyltransferase 1, mitochondrial (GPAM, Q9HCL2); Glycerol-3-phosphate dehydrogenase [NAD(+)], cytoplasmic (GPD1, P21695); Phosphatidylglycerophosphatase and protein-tyrosine phosphatase 1 (PTPMT1, Q8WUK0); 1-acyl-sn-glycerol-3-phosphate acyltransferase epsilon (AGPAT5, Q9NUQ2)

## Metabolites
CDP-DG(i-13:0/i-19:0); CDP-DG(i-18:0/i-19:0); CL(i-13:0/i-19:0/i-18:0/i-19:0); Coenzyme A; Cytidine monophosphate; Cytidine triphosphate; Dihydroxyacetone phosphate; Glycerol 3-phosphate; Hydrogen Ion; Isononadecanoyl-CoA; Isotridecanoyl-CoA; LPA(i-13:0/0:0); NAD; NADH; PA(i-13:0/i-19:0); PG(i-13:0/i-19:0); PGP(i-13:0/i-19:0); Phosphate; Pyrophosphate; Water

## References
PMID 16678169, PMID 21173190, PMID 22409430, PMID 18238778, PMID 16460752, PMID 24549054, PMID 7772607, PMID 14702039, PMID 17974005